Nitrogen metabolism in Cellulomonas massiliensis JC225
Subsystem of EMBL GEMs Cellulomonas massiliensis JC225, a genome-scale metabolic model of Cellulomonas massiliensis JC225. It holds 3 reactions and 3 genes.
The model file names no subsystems; reactions are grouped by the subsystem or pathway that their identifiers have in BiGG, VMH, KEGG or MetaCyc, so a group may be only a fragment of its pathway.

1. GLYCL 2, EC 2.1.2.10
   CO2 + 5,10-Methylenetetrahydrofolate + NADH + Ammonium → Glycine + NAD+ + 5,6,7,8-Tetrahydrofolate  (cytosol)
   Genes: WP_019135708.1

2. Carboxylic acid dissociation
   CO2 + H2O ⇌ Carbonic acid  (cytosol)
   Genes: WP_019134999.1

3. Ferredoxin-nitrate reductase, EC 1.7.7.2
   2 H+ + Nitrate + 2 Reduced ferredoxin → H2O + Nitrite + 2 Oxidized ferredoxin  (cytosol)
   Genes: WP_019136494.1